One subsystem of EMBL GEMs Clostridium cocleatum DSM 1551, a genome-scale metabolic model of Clostridium cocleatum DSM 1551: 5 reactions and 4 genes.
The model file names no subsystems; reactions are grouped by the subsystem or pathway that their identifiers have in BiGG, VMH, KEGG or MetaCyc, so a group may be only a fragment of its pathway.

- H2O + Cellobiose => 2 D-Glucose in the cytosol. Beta-glucosidase (EC 3.2.1.74), encoded by BMW96_RS11430 [WP_092356021_1].
- ATP + H2O + Cellobiose => ADP + D-Glucose 6-phosphate + D-Glucose + H+ in the cytosol. Beta-glucoside kinase, encoded by BMW96_RS04800 [WP_092353052_1].
- H2O + Alpha,alpha'-Trehalose 6-phosphate => D-Fructose + D-Glucose 6-phosphate in the cytosol. Beta-fructofuranosidase, encoded by BMW96_RS04845 [WP_092353068_1].
- H2O + Maltose 6'-phosphate => D-Glucose 6-phosphate + D-Glucose in the cytosol. Maltose 6  phosphate glucosidase (EC 3.2.1.122), encoded by BMW96_RS04845 [WP_092353068_1].
- H2O + Maltose => 2 D-Glucose in the cytosol. Alpha glucosidase (EC 3.2.1.20), encoded by malQ [WP_092356262_1].

Subsystem: Starch and sucrose metabolism